Cysteine and methionine metabolism - Bordetella pertussis Tohama I
KEGG pathway bpe00270
Organism: Bordetella pertussis Tohama I (Prokaryotes > Bacteria > Betaproteobacteria > Bordetella)
The steps and any description are KEGG's general ones. This genome's genes are matched to them by orthology.
Class: Metabolism > Amino acid metabolism

Cysteine and methionine are sulfur-containing amino acids. Cysteine is synthesized from serine through different pathways in different organism groups. In bacteria and plants, cysteine is converted from serine (via acetylserine) by transfer of hydrogen sulfide. In animals, methionine-derived homocysteine is used as sulfur source and its condensation product with serine (cystathionine) is converted to cysteine. Cysteine is metabolized to pyruvate in multiple routes. Methionine is an essential amino acid, which animals cannot synthesize. In bacteria and plants, methionine is synthesized from aspartate. S-Adenosylmethionine (SAM), synthesized from methionine and ATP, is a methyl group donor in many important transfer reactions including DNA methylation for regulation of gene expression. SAM may also be used to regenerate methionine in the methionine salvage pathway.

Methionine biosynthesis, aspartate => homoserine => methionine (module M00017, partly present):
1. L-Aspartate => 4-Phospho-L-aspartate. ATP + L-Aspartate <=> ADP + 4-Phospho-L-aspartate (R00480, EC 2.7.2.4). Catalysed by aspartate kinase: ask (BP1913).
2. 4-Phospho-L-aspartate => L-Aspartate 4-semialdehyde. L-Aspartate 4-semialdehyde + Orthophosphate + NADP+ <=> 4-Phospho-L-aspartate + NADPH + H+ (R02291, EC 1.2.1.11). Catalysed by aspartate-semialdehyde dehydrogenase: asd (BP1484).
3. L-Aspartate 4-semialdehyde <=> L-Homoserine. L-Homoserine + NAD+ <=> L-Aspartate 4-semialdehyde + NADH + H+ (R01773, EC 1.1.1.3). Catalysed by homoserine dehydrogenase: BP2784. Alternatively: L-Homoserine + NADP+ <=> L-Aspartate 4-semialdehyde + NADPH + H+ (R01775, EC 1.1.1.3). Catalysed by homoserine dehydrogenase: BP2784.
4. L-Homoserine <=> O-Succinyl-L-homoserine. Succinyl-CoA + L-Homoserine <=> CoA + O-Succinyl-L-homoserine (R01777, EC 2.3.1.46). Catalysed by homoserine O-acetyltransferase/O-succinyltransferase: metX (BP0047).
5. O-Succinyl-L-homoserine => L-Cystathionine. Reaction R03260. No gene is listed for this step.
6. From the product of step 3: L-Homoserine => O-Phospho-L-homoserine. Reaction R01771. No gene is listed for this step.
7. O-Phospho-L-homoserine => L-Cystathionine. Reaction R13363. No gene is listed for this step.
8. L-Cystathionine => L-Homocysteine. L-Cystathionine + H2O <=> L-Homocysteine + Ammonia + Pyruvate (R01286, EC 4.4.1.13). Catalysed by cysteine-S-conjugate beta-lyase: metC (BP0112), metC (BP0815).
9. L-Homocysteine => L-Methionine. 5-Methyltetrahydrofolate + L-Homocysteine <=> Tetrahydrofolate + L-Methionine (R00946, EC 2.1.1.13). Catalysed by 5-methyltetrahydrofolate--homocysteine methyltransferase: metH (BP3594). Alternatively: 5-Methyltetrahydropteroyltri-L-glutamate + L-Homocysteine <=> Tetrahydropteroyltri-L-glutamate + L-Methionine (R04405, EC 2.1.1.14). Catalysed by 5-methyltetrahydropteroyltriglutamate--homocysteine methyltransferase: metE (BP2543).

Methionine degradation (module M00035, partly present):
1. L-Methionine => S-Adenosyl-L-methionine. Orthophosphate + Diphosphate + S-Adenosyl-L-methionine <=> ATP + L-Methionine + H2O (R00177, EC 2.5.1.6). Catalysed by S-adenosylmethionine synthetase: metK (BP3071).
2. S-Adenosyl-L-methionine => S-Adenosyl-L-homocysteine. Reaction R04858. No gene is listed for this step.
3. S-Adenosyl-L-homocysteine => L-Homocysteine. S-Adenosyl-L-homocysteine + H2O <=> Adenosine + L-Homocysteine (R00192, EC 3.13.2.1). Catalysed by adenosylhomocysteinase: acyH (BP3068).
4. L-Serine + L-Homocysteine => L-Cystathionine. Reaction R01290. No gene is listed for this step.

Further reactions:
* 5'-Methylthioadenosine => S-Methyl-5-thio-D-ribose 1-phosphate. 5'-Methylthioadenosine + Orthophosphate <=> Adenine + S-Methyl-5-thio-D-ribose 1-phosphate (R01402, EC 2.4.2.28). Catalysed by purine-nucleoside/S-methyl-5'-thioadenosine phosphorylase / adenosine deaminase: BP1148.
* 4-Methylthio-2-oxobutanoic acid => L-Methionine. 4-Methylthio-2-oxobutanoic acid + L-Glutamate <=> L-Methionine + 2-Oxoglutarate (R07396, EC 2.6.1.57). Catalysed by aromatic-amino-acid transaminase: tyrB (BP2858), tyrB (BP1795).
* L-Serine <=> O-Acetyl-L-serine. L-Serine + Acetyl-CoA <=> O-Acetyl-L-serine + CoA (R00586, EC 2.3.1.30). Catalysed by serine O-acetyltransferase: srpH (BP1972).
* Methanethiol => L-Methionine. O-Acetyl-L-homoserine + Methanethiol <=> L-Methionine + Acetate (R00651, EC 2.5.1.49). Catalysed by O-acetylhomoserine (thiol)-lyase: BP3528.
* L-Homoserine => O-Acetyl-L-homoserine. Acetyl-CoA + L-Homoserine <=> CoA + O-Acetyl-L-homoserine (R01776, EC 2.3.1.31). Catalysed by homoserine O-acetyltransferase/O-succinyltransferase: metX.
* O-Acetyl-L-homoserine => L-Homocysteine. O-Acetyl-L-homoserine + Hydrogen sulfide <=> L-Homocysteine + Acetate (R01287, EC 2.5.1.49). Catalysed by O-acetylhomoserine (thiol)-lyase: BP3528.
* O-Acetyl-L-homoserine => L-Homocysteine. O-Acetyl-L-homoserine + Thiosulfate + Thioredoxin + H+ <=> L-Homocysteine + Sulfite + Thioredoxin disulfide + Acetate (R02026). Catalysed by O-acetylhomoserine (thiol)-lyase: BP3528.
* 2-Oxobutanoate <=> (S)-2-Aminobutanoate. (S)-2-Aminobutanoate + 2-Oxoglutarate <=> 2-Oxobutanoate + L-Glutamate (R10991, EC 2.6.1.42). Catalysed by branched-chain amino acid aminotransferase: ilvE (BP3398), BP3571.
* gamma-L-Glutamyl-L-2-aminobutyrate => Ophthalmate. ATP + gamma-L-Glutamyl-L-2-aminobutyrate + Glycine <=> ADP + Orthophosphate + Ophthalmate (R10994, EC 6.3.2.3). Catalysed by glutathione synthase: gshB (BP1499).
* L-Cysteine <=> Pyruvate. L-Cysteine + H2O <=> Hydrogen sulfide + Pyruvate + Ammonia (R00782, EC 4.4.1.13). Catalysed by cysteine-S-conjugate beta-lyase: metC.
* 3-Sulfino-L-alanine => 3-Sulfinylpyruvate. 3-Sulfino-L-alanine + 2-Oxoglutarate <=> 3-Sulfinylpyruvate + L-Glutamate (R02619, EC 2.6.1.1). Catalysed by aspartate aminotransferase: aspC (BP1185).
* Mercaptopyruvate => 3-Mercaptolactate. 3-Mercaptolactate + NAD+ <=> Mercaptopyruvate + NADH + H+ (R03104, EC 1.1.1.27). Catalysed by L-lactate dehydrogenase: ldh (BP0379).
* Mercaptopyruvate => Pyruvate. Mercaptopyruvate + Thioredoxin <=> Hydrogen sulfide + Pyruvate + Thioredoxin disulfide (R03105, EC 2.8.1.2). Catalysed by thiosulfate/3-mercaptopyruvate sulfurtransferase: BP2280.
* L-Cysteine <=> Mercaptopyruvate. L-Cysteine + 2-Oxoglutarate <=> Mercaptopyruvate + Glutamate (R00896, EC 2.6.1.1). Catalysed by aspartate aminotransferase: aspC.
* L-Cysteate <=> 3-Sulfopyruvate. L-Cysteate + 2-Oxoglutarate <=> 3-Sulfopyruvate + L-Glutamate (R02433, EC 2.6.1.1). Catalysed by aspartate aminotransferase: aspC.
* L-Cystine => Thiocysteine. L-Cystine + H2O <=> Pyruvate + Ammonia + Thiocysteine (R02408, EC 4.4.1.13). Catalysed by cysteine-S-conjugate beta-lyase: metC.
* L-Serine => Dehydroalanine. L-Serine <=> Dehydroalanine + H2O (R00590, EC 4.3.1.17). Catalysed by L-serine dehydratase: sdaA (BP1258).
* O-Phospho-L-serine <=> 3-Phosphonooxypyruvate. O-Phospho-L-serine + 2-Oxoglutarate <=> 3-Phosphonooxypyruvate + L-Glutamate (R04173, EC 2.6.1.52). Catalysed by phosphoserine aminotransferase: serC (BP0945).
* 3-Phosphonooxypyruvate <=> 3-Phospho-D-glycerate. 3-Phospho-D-glycerate + NAD+ <=> 3-Phosphonooxypyruvate + NADH + H+ (R01513, EC 1.1.1.95). Catalysed by D-3-phosphoglycerate dehydrogenase / 2-oxoglutarate reductase: serA (BP0155).
* O-Acetyl-L-serine => S-Sulfo-L-cysteine. O-Acetyl-L-serine + Thiosulfate <=> S-Sulfo-L-cysteine + Acetate (R03132, EC 2.5.1.144). Catalysed by S-sulfo-L-cysteine synthase (O-acetyl-L-serine-dependent): cysM (BP0958).
* L-Methionine S-oxide => L-Methionine. L-Methionine + Thioredoxin disulfide + H2O <=> L-Methionine S-oxide + Thioredoxin (R02025, EC 1.8.4.14). Catalysed by L-methionine (R)-S-oxide reductase: BP3686.
* (2R)-3-Sulfolactate <=> 3-Sulfopyruvate. (2R)-3-Sulfolactate + NAD+ <=> 3-Sulfopyruvate + NADH + H+ (R07136, EC 1.1.1.37). Catalysed by malate dehydrogenase: mdH (BP2365).

Compounds on the reference map, across all species:
S-Adenosyl-L-methionine; S-Adenosyl-L-homocysteine; Pyruvate; L-Alanine; L-Aspartate; Glutathione; Sulfate; L-Serine; L-Methionine; Sulfite; L-Cysteine; 2-Oxobutanoate; L-Homocysteine; 5'-Methylthioadenosine; 3-Phospho-D-glycerate; L-Homoserine; Hydrogen sulfide; Methanethiol; L-Aspartate 4-semialdehyde; L-Cystine; L-Cysteate; 3-Sulfino-L-alanine; D-Cysteine; Mercaptopyruvate; O-Acetyl-L-serine; O-Phospho-L-serine; O-Acetyl-L-homoserine; O-Phospho-L-homoserine; O-Succinyl-L-homoserine; S-Adenosylmethioninamine; 4-Methylthio-2-oxobutanoic acid; 1-Aminocyclopropane-1-carboxylate; L-Homocystine; Thiocysteine; Dehydroalanine; L-Cystathionine; (S)-2-Aminobutanoate; L-Methionine S-oxide; 4-Phospho-L-aspartate; 5-Methylthio-D-ribose; N-Formylmethionine; 3-Phosphonooxypyruvate; S-Inosyl-L-homocysteine; S-Ribosyl-L-homocysteine; S-Methyl-5-thio-D-ribose 1-phosphate; S-Methyl-5-thio-D-ribulose 1-phosphate; Nicotianamine; Aminoacyl-L-methionine; S-Glutathionyl-L-cysteine; 3-Sulfinylpyruvate; 3-Sulfopyruvate; 3-Mercaptolactate; S-Sulfo-L-cysteine; Ethylene; 3-(Methylthio)propanoate; Sulfur dioxide; 1-Deoxy-D-xylulose 5-phosphate; HSO3-; (S)-3-Sulfolactate; (2R)-3-Sulfolactate; 1,2-Dihydroxy-5-(methylthio)pent-1-en-3-one; 2,3-Diketo-5-methylthiopentyl-1-phosphate; 2-Hydroxy-3-keto-5-methylthiopentenyl-1-phosphate; N-Acyl-L-homoserine lactone; 5'-S-Methyl-5'-thioinosine; gamma-L-Glutamyl-L-2-aminobutyrate; Ophthalmate; S-Methyl-1-thio-D-xylulose 5-phosphate

Related pathways:
* Glycolysis / Gluconeogenesis; Alanine, aspartate and glutamate metabolism; Glycine, serine and threonine metabolism; Valine, leucine and isoleucine biosynthesis; Taurine and hypotaurine metabolism; Glutathione metabolism; Pyruvate metabolism; Propanoate metabolism; Pantothenate and CoA biosynthesis; Terpenoid backbone biosynthesis; Sulfur metabolism
